Cardiolipin Biosynthesis CL(i-13:0/i-19:0/i-13:0/i-19:0) (SMP0059318, PW060257)

Organism: Homo sapiens
Category: Disease

Summary:
Cardiolipin (CL) is an important component of the inner mitochondrial membrane where it constitutes about 20% of the total lipid composition. It is essential for the optimal function of numerous enzymes that are involved in mitochondrial energy metabolism. (Wikipedia) Cardiolipin biosynthesis occurs mainly in the mitochondria, but there also exists an alternative synthesis route for CDP-diacylglycerol that takes place in the endoplasmic reticulum. This second route may supplement this pathway. All membrane-localized enzymes are coloured dark green in the image. First, dihydroxyacetone phosphate (or glycerone phosphate) from glycolysis is used by the cytosolic enzyme glycerol-3-phosphate dehydrogenase [NAD(+)] to synthesize sn-glycerol 3-phosphate. Second, the mitochondrial outer membrane enzyme glycerol-3-phosphate acyltransferase esterifies an acyl-group to the sn-1 position of sn-glycerol 3-phosphate to form 1-acyl-sn-glycerol 3-phosphate (lysophosphatidic acid or LPA). Third, the enzyme 1-acyl-sn-glycerol-3-phosphate acyltransferase converts LPA into phosphatidic acid (PA or 1,2-diacyl-sn-glycerol 3-phosphate) by esterifying an acyl-group to the sn-2 position of the glycerol backbone. PA is then transferred to the inner mitochondrial membrane to continue cardiolipin synthesis. Fourth, magnesium-dependent phosphatidate cytidylyltransferase catalyzes the conversion of PA into CDP-diacylglycerol. Fifth, CDP-diacylglycerol--glycerol-3-phosphate 3-phosphatidyltransferase synthesizes phosphatidylglycerophosphate (PGP). Sixth, phosphatidylglycerophosphatase and protein-tyrosine phosphatase dephosphorylates PGP to form phosphatidylglycerol (PG). Last, cardiolipin synthase catalyzes the synthesis of cardiolipin by transferring a phosphatidyl group from a second CDP-diacylglycerol to PG. It requires a divalent metal cation cofactor. Newly synthesized cardiolipins undergo remodeling, a process carried out by the enzyme tafazzin. A mutated tafazzin gene disrupts this post-synthetic remodeling and causes Barth syndrome (BTHS), an X-linked human disease (PMID: 16973164). BTHS patients seem to lack acyl specificity and consequently, many potential cardiolipin species can exist (PMID: 16226238).

Reactions:
1. NADH + Dihydroxyacetone phosphate + Hydrogen Ion => NAD + Glycerol 3-phosphate; catalyst: Glycerol-3-phosphate dehydrogenase [NAD(+)], cytoplasmic (GPD1)
2. Isotridecanoyl-CoA + Glycerol 3-phosphate => Coenzyme A + LPA(i-13:0/0:0); catalyst: Glycerol-3-phosphate acyltransferase 1, mitochondrial (GPAM)
3. LPA(i-13:0/0:0) + Isononadecanoyl-CoA => Coenzyme A + PA(i-13:0/i-19:0); catalyst: 1-acyl-sn-glycerol-3-phosphate acyltransferase epsilon (AGPAT5)
4. Cytidine triphosphate + PA(i-13:0/i-19:0) => CDP-DG(i-13:0/i-19:0) + Pyrophosphate; catalyst: Phosphatidate cytidylyltransferase 2 (CDS2); EC 2.7.7.41
5. CDP-DG(i-13:0/i-19:0) + Glycerol 3-phosphate => PGP(i-13:0/i-19:0) + Cytidine monophosphate; catalyst: CDP-diacylglycerol--glycerol-3-phosphate 3-phosphatidyltransferase, mitochondrial (PGS1); EC 2.7.8.5
6. PGP(i-13:0/i-19:0) + Water => PG(i-13:0/i-19:0) + Phosphate; catalyst: Phosphatidylglycerophosphatase and protein-tyrosine phosphatase 1 (PTPMT1)
7. PG(i-13:0/i-19:0) + CDP-DG(i-13:0/i-19:0) => Cytidine monophosphate + CL(i-13:0/i-19:0/i-13:0/i-19:0); catalyst: Cardiolipin synthase (CRLS1)

Linked pathways:
Glycolysis via Dihydroxyacetone phosphate

Proteins:
Phosphatidate cytidylyltransferase 2 (CDS2, O95674); Cardiolipin synthase (CRLS1, Q9UJA2); CDP-diacylglycerol--glycerol-3-phosphate 3-phosphatidyltransferase, mitochondrial (PGS1, Q32NB8); Glycerol-3-phosphate acyltransferase 1, mitochondrial (GPAM, Q9HCL2); Glycerol-3-phosphate dehydrogenase [NAD(+)], cytoplasmic (GPD1, P21695); Phosphatidylglycerophosphatase and protein-tyrosine phosphatase 1 (PTPMT1, Q8WUK0); 1-acyl-sn-glycerol-3-phosphate acyltransferase epsilon (AGPAT5, Q9NUQ2)

Metabolites:
CDP-DG(i-13:0/i-19:0); CL(i-13:0/i-19:0/i-13:0/i-19:0); Coenzyme A; Cytidine monophosphate; Cytidine triphosphate; Dihydroxyacetone phosphate; Glycerol 3-phosphate; Hydrogen Ion; Isononadecanoyl-CoA; Isotridecanoyl-CoA; LPA(i-13:0/0:0); NAD; NADH; PA(i-13:0/i-19:0); PG(i-13:0/i-19:0); PGP(i-13:0/i-19:0); Phosphate; Pyrophosphate; Water

References:
PMID 16678169, PMID 21173190, PMID 22409430, PMID 18238778, PMID 16460752, PMID 24549054, PMID 7772607, PMID 14702039, PMID 17974005